iNmo686_input (zoey-rw/soil_microbe_GEMs): Pantothenate and CoA biosynthesis
Organism: an organism or community that the file does not name
12 reactions and 12 genes.
The model file names no subsystems; reactions are grouped by the subsystem or pathway that their identifiers have in BiGG, VMH, KEGG or MetaCyc, so a group may be only a fragment of its pathway.

1. (R)-Pantoate:NADP+ 2-oxidoreductase (rxn01790_c0), EC 1.1.1.169
   NADP + Pantoate <-> NADPH + H+ + 2-Dehydropantoate  (cytosol)
   Genes: NITMOv2_RS03930 or NITMOv2_RS11390 or NITMOv2_RS11390

2. 5,10-Methylenetetrahydrofolate:3-methyl-2-oxobutanoate (rxn00912_c0), EC 2.1.2.11
   H2O + 3-Methyl-2-oxobutanoate + 5-10-Methylenetetrahydrofolate <-> Tetrahydrofolate + 2-Dehydropantoate  (cytosol)
   Genes: NITMOv2_RS03095 or NITMOv2_RS09440

3. ATP:pantothenate 4'-phosphotransferase (rxn12510_c0), EC 2.7.1.33
   ATP + PAN -> ADP + H+ + 4-phosphopantothenate  (cytosol)
   Genes: NITMOv2_RS11425

4. phosphopantothenate-cysteine ligase (rxn09177_c0), EC 6.3.2.5
   CTP + L-Cysteine + 4-phosphopantothenate -> PPi + CMP + 2 H+ + (R)-4'-Phosphopantothenoyl-L-cysteine  (cytosol)
   Genes: NITMOv2_RS09585

5. N-[(R)-4'-Phosphopantothenoyl]-L-cysteine carboxy-lyase (rxn02341_c0), EC 4.1.1.36
   H+ + (R)-4'-Phosphopantothenoyl-L-cysteine -> CO2 + Phosphopantetheine  (cytosol)
   Genes: NITMOv2_RS09585 and NITMOv2_RS09585

6. ATP:pantetheine-4'-phosphate adenylyltransferase (rxn02175_c0), EC 2.7.7.3
   ATP + Phosphopantetheine <-> PPi + Dephospho-CoA  (cytosol)
   Genes: NITMOv2_RS09470 or NITMOv2_RS15615

7. ATP:dephospho-CoA 3'-phosphotransferase (rxn00100_c0), EC 2.7.1.24
   ATP + Dephospho-CoA -> ADP + CoA + H+  (cytosol)
   Genes: NITMOv2_RS04575

8. [Acyl-carrier-protein] 4'-pantetheine-phosphohydrolase (rxn06022_c0), EC 3.1.4.14
   H2O + ACP <-> 2 H+ + Phosphopantetheine + apo-ACP  (cytosol)
   Genes: unknown gene

9. CoA:apo-[acyl-carrier-protein] pantetheinephosphotransferase (rxn06023_c0), EC 2.7.8.-, 2.7.8.7
   CoA + apo-ACP <-> Adenosine 3-5-bisphosphate + ACP  (cytosol)
   Genes: NITMOv2_RS14625

10. 2-Acetolactate pyruvate-lyase (carboxylating) (rxn00003_c0), EC 2.2.1.6
   2 Pyruvate + H+ -> CO2 + ALCTT  (cytosol)
   Genes: unknown gene

11. 2,3-Dihydroxy-3-methylbutanoate:NADP+ oxidoreductase (isomerizing) (rxn02186_c0), EC 1.1.1.86
   NADPH + H+ + ALCTT <-> NADP + 2,3-Dihydroxy-isovalerate  (cytosol)
   Genes: NITMOv2_RS03930 or NITMOv2_RS03930

12. 2,3-Dihydroxy-3-methylbutanoate hydro-lyase (rxn00898_c0), EC 4.2.1.9
   2,3-Dihydroxy-isovalerate <-> H2O + 3-Methyl-2-oxobutanoate  (cytosol)
   Genes: NITMOv2_RS13735 or NITMOv2_RS17295